Pathway: Terpenoid backbone biosynthesis - Mycobacterium tuberculosis variant africanum
KEGG pathway maf00900
Organism: Mycobacterium tuberculosis variant africanum (Prokaryotes > Bacteria > Actinomycetota > Mycobacterium)
Genes are placed on KEGG's reference pathway by orthology. The organism may not use every step.
Class: Metabolism > Metabolism of terpenoids and polyketides

Terpenoids, also known as isoprenoids, are a large class of natural products consisting of isoprene (C5) units. There are two biosynthetic pathways, the mevalonate pathway and the non-mevalonate pathway or the MEP/DOXP pathway, for the terpenoid building blocks: isopentenyl diphosphate (IPP) and dimethylallyl diphosphate (DMAPP). The action of prenyltransferases then generates higher-order building blocks: geranyl diphosphate (GPP), farsenyl diphosphate (FPP), and geranylgeranyl diphosphate (GGPP), which are the precursors of monoterpenoids (C10), sesquiterpenoids (C15), and diterpenoids (C20), respectively. Condensation of these building blocks gives rise to the precursors of sterols (C30) and carotenoids (C40). The MEP/DOXP pathway is absent in higher animals and fungi, but in green plants the MEP/DOXP and mevalonate pathways co-exist in separate cellular compartments. The MEP/DOXP pathway, operating in the plastids, is responsible for the formation of essential oil monoterpenes and linalyl acetate, some sesquiterpenes, diterpenes, and carotenoids and phytol. The mevalonate pathway, operating in the cytosol, gives rise to triterpenes, sterols, and most sesquiterpenes.

## C5 isoprenoid biosynthesis, non-mevalonate pathway (module M00096, complete in this genome)
Step 1: D-Glyceraldehyde 3-phosphate + Pyruvate <=> 1-Deoxy-D-xylulose 5-phosphate. Pyruvate + D-Glyceraldehyde 3-phosphate <=> 1-Deoxy-D-xylulose 5-phosphate + CO2 (R05636, EC 2.2.1.7). Catalysed by 1-deoxy-D-xylulose-5-phosphate synthase: dxs1 (MAF_26860).
Step 2: 1-Deoxy-D-xylulose 5-phosphate => 2-C-Methyl-D-erythritol 4-phosphate. 2-C-Methyl-D-erythritol 4-phosphate + NADP+ <=> 1-Deoxy-D-xylulose 5-phosphate + NADPH + H+ (R05688, EC 1.1.1.267). Catalysed by 1-deoxy-D-xylulose-5-phosphate reductoisomerase: dxr (MAF_28750).
Step 3: 2-C-Methyl-D-erythritol 4-phosphate => 4-(Cytidine 5'-diphospho)-2-C-methyl-D-erythritol. 2-C-Methyl-D-erythritol 4-phosphate + CTP <=> 4-(Cytidine 5'-diphospho)-2-C-methyl-D-erythritol + Diphosphate (R05633, EC 2.7.7.60). Catalysed by 2-C-methyl-D-erythritol 4-phosphate cytidylyltransferase: ispD (MAF_35950).
Step 4: 4-(Cytidine 5'-diphospho)-2-C-methyl-D-erythritol => 2-Phospho-4-(cytidine 5'-diphospho)-2-C-methyl-D-erythritol. 4-(Cytidine 5'-diphospho)-2-C-methyl-D-erythritol + ATP <=> 2-Phospho-4-(cytidine 5'-diphospho)-2-C-methyl-D-erythritol + ADP (R05634, EC 2.7.1.148). Catalysed by 4-diphosphocytidyl-2-C-methyl-D-erythritol kinase: ispE (MAF_10210).
Step 5: 2-Phospho-4-(cytidine 5'-diphospho)-2-C-methyl-D-erythritol => 2-C-Methyl-D-erythritol 2,4-cyclodiphosphate. 2-Phospho-4-(cytidine 5'-diphospho)-2-C-methyl-D-erythritol <=> 2-C-Methyl-D-erythritol 2,4-cyclodiphosphate + CMP (R05637, EC 4.6.1.12). Catalysed by 2-C-methyl-D-erythritol 2,4-cyclodiphosphate synthase: ispF (MAF_35940).
Step 6: 2-C-Methyl-D-erythritol 2,4-cyclodiphosphate => 1-Hydroxy-2-methyl-2-butenyl 4-diphosphate. 2-C-Methyl-D-erythritol 2,4-cyclodiphosphate + 2 Reduced ferredoxin <=> 1-Hydroxy-2-methyl-2-butenyl 4-diphosphate + H2O + 2 Oxidized ferredoxin (R08689, EC 1.17.7.1). Catalysed by (E)-4-hydroxy-3-methylbut-2-enyl-diphosphate synthase: gcpE (MAF_28730). Alternatively: 1-Hydroxy-2-methyl-2-butenyl 4-diphosphate + H2O + Oxidized flavodoxin <=> 2-C-Methyl-D-erythritol 2,4-cyclodiphosphate + Reduced flavodoxin (R10859, EC 1.17.7.3). Catalysed by (E)-4-hydroxy-3-methylbut-2-enyl-diphosphate synthase: gcpE.
Step 7: 1-Hydroxy-2-methyl-2-butenyl 4-diphosphate => Isopentenyl diphosphate. 1-Hydroxy-2-methyl-2-butenyl 4-diphosphate + 2 Reduced ferredoxin + 2 H+ <=> Isopentenyl diphosphate + 2 Oxidized ferredoxin + H2O (R05884, EC 1.17.7.4). Catalysed by 4-hydroxy-3-methylbut-2-en-1-yl diphosphate reductase: lytB2 (MAF_11250), lytB1 (MAF_33950).
Step 8: Isopentenyl diphosphate <=> Dimethylallyl diphosphate (R01123, EC 5.3.3.2). Catalysed by isopentenyl-diphosphate Delta-isomerase: idi (MAF_17640).

## C10-C20 isoprenoid biosynthesis, bacteria (module M00364, complete in this genome)
Step 1: Dimethylallyl diphosphate + Isopentenyl diphosphate => Geranyl diphosphate. Dimethylallyl diphosphate + Isopentenyl diphosphate <=> Diphosphate + Geranyl diphosphate (R01658, EC 2.5.1.1). Catalysed by geranylgeranyl diphosphate synthase, type I: idsA2 (MAF_21840), idsB (MAF_33960), idsA1 (MAF_34120).
Step 2: Geranyl diphosphate + Isopentenyl diphosphate => trans,trans-Farnesyl diphosphate. Geranyl diphosphate + Isopentenyl diphosphate <=> Diphosphate + trans,trans-Farnesyl diphosphate (R02003, EC 2.5.1.10). Catalysed by geranylgeranyl diphosphate synthase, type I: idsA2, idsB, idsA1.
Step 3: trans,trans-Farnesyl diphosphate + Isopentenyl diphosphate => Geranylgeranyl diphosphate. trans,trans-Farnesyl diphosphate + Isopentenyl diphosphate <=> Diphosphate + Geranylgeranyl diphosphate (R02061, EC 2.5.1.29). Catalysed by geranylgeranyl diphosphate synthase, type I: idsA2, idsB, idsA1.

## Further reactions
- Acetyl-CoA <=> Acetoacetyl-CoA. 2 Acetyl-CoA <=> CoA + Acetoacetyl-CoA (R00238, EC 2.3.1.16, 2.3.1.9). Catalysed by acetyl-CoA C-acetyltransferase: fadA2 (MAF_02440), fadA (MAF_08680), fadA3 (MAF_10870), MAF_09230, fadA4 (MAF_13470), MAF_18890, fadA5 (MAF_35580), fadA6 (MAF_35680), ltp3 (MAF_35350).
- Geranyl diphosphate + Isopentenyl diphosphate => 2-cis,6-trans-Farnesyl diphosphate. Geranyl diphosphate + Isopentenyl diphosphate <=> 2-cis,6-trans-Farnesyl diphosphate + Diphosphate (R08528, EC 2.5.1.68). Catalysed by short-chain Z-isoprenyl diphosphate synthase: MAF_10990.
- 2-cis,6-trans-Farnesyl diphosphate => trans,octacis-Decaprenyl diphosphate. 2-cis,6-trans-Farnesyl diphosphate + 7 Isopentenyl diphosphate <=> trans,octacis-Decaprenyl diphosphate + 7 Diphosphate (R09244, EC 2.5.1.86). Catalysed by trans,polycis-decaprenyl diphosphate synthase: MAF_23750.
- 1-Hydroxy-2-methyl-2-butenyl 4-diphosphate => Dimethylallyl diphosphate. Dimethylallyl diphosphate + 2 Oxidized ferredoxin + H2O <=> 1-Hydroxy-2-methyl-2-butenyl 4-diphosphate + 2 Reduced ferredoxin + 2 H+ (R08210, EC 1.17.7.4). Catalysed by 4-hydroxy-3-methylbut-2-en-1-yl diphosphate reductase: lytB2, lytB1.

## Compounds on the reference map, across all species
Pyruvate; Acetyl-CoA; D-Glyceraldehyde 3-phosphate; Isopentenyl diphosphate; Dimethylallyl diphosphate; Acetoacetyl-CoA; Geranyl diphosphate; Geranylgeranyl diphosphate; (S)-3-Hydroxy-3-methylglutaryl-CoA; (R)-Mevalonate; trans,trans-Farnesyl diphosphate; (R)-5-Phosphomevalonate; (2E,6E)-Farnesol; (R)-5-Diphosphomevalonate; all-trans-Hexaprenyl diphosphate; cis-1,4-Polyisoprene; 2-trans,6-trans-Farnesal; all-trans-Nonaprenyl diphosphate; all-trans-Octaprenyl diphosphate; all-trans-Heptaprenyl diphosphate; Protein C-terminal S-farnesyl-L-cysteine; di-trans,poly-cis-Undecaprenyl diphosphate; Protein C-terminal S-farnesyl-L-cysteine methyl ester; Phytyl diphosphate; ditrans,polycis-Polyprenyl diphosphate; Polyprenol; 2-C-Methyl-D-erythritol 4-phosphate; 4-(Cytidine 5'-diphospho)-2-C-methyl-D-erythritol; 2-Phospho-4-(cytidine 5'-diphospho)-2-C-methyl-D-erythritol; 1-Deoxy-D-xylulose 5-phosphate; 2-C-Methyl-D-erythritol 2,4-cyclodiphosphate; 1-Hydroxy-2-methyl-2-butenyl 4-diphosphate; Isoprene; 2-cis,6-trans-Farnesyl diphosphate; all-trans-Decaprenyl diphosphate; trans,octacis-Decaprenyl diphosphate; Farnesylcysteine; 2-cis,6-cis-Farnesyl diphosphate; tritrans,heptacis-Undecaprenyl diphosphate; trans,polycis-Polyprenyl diphosphate; S-Farnesyl protein; trans,trans-Farnesyl phosphate; Isopentenyl phosphate; (R)-Mevalonate 3-phosphate; (R)-Mevalonate 3,5-bisphosphate; trans-Anhydromevalonate 5-phosphate

## Modules complete in this genome
- C10-C20 isoprenoid biosynthesis, bacteria (M00364)
- C10-C20 isoprenoid biosynthesis, archaea (M00365)
- C5 isoprenoid biosynthesis, non-mevalonate pathway (M00096)

## Related pathways
- Glycolysis / Gluconeogenesis; Steroid biosynthesis; Ubiquinone and other terpenoid-quinone biosynthesis; Cysteine and methionine metabolism; Carotenoid biosynthesis
